Glutamate metabolism in Lactobacillus paracasei CRF28
Subsystem of AGORA2 Lactobacillus paracasei CRF28, a genome-scale metabolic model of Lactobacillus paracasei CRF28, version 2.01. It holds 8 reactions and 8 genes.
Reactions are grouped by the subsystem they have in other AGORA2 strains.

1. glutamate racemase (GLUR), EC 5.1.1.3
   D-Glutamate <=> L-glutamate  (cytoplasm)
   Genes: 1051654.3.692.peg

2. L-Alanine Transaminase (ALATA_L), EC 2.6.1.2
   2-Oxoglutarate + L-alanine <=> L-glutamate + Pyruvate  (cytoplasm)

3. ATP:L-glutamate 1-phosphotransferase (G1PT)
   ATP + L-glutamate + H+ <=> ADP + L-Glutamyl 1-phosphate  (cytoplasm)
   Genes: LCACRF28_RS09735 or WP_003584003.1

4. Glutamine Synthetase (GLNS), EC 6.3.1.2
   ATP + L-glutamate + Ammonium => ADP + L-glutamine + H+ + phosphate  (cytoplasm)
   Genes: 1051654.3.1604_18.peg

5. L-Glutamate:NADP+ oxidoreductase (transaminating) (GLUOX), EC 1.4.1.13
   2 L-glutamate + NADP+ <=> 2-Oxoglutarate + L-glutamine + H+ + NADPH  (cytoplasm)
   Genes: unknown gene and LCACRF28_RS02115

6. glutamate dehydrogenase (NADP) (GLUDy), EC 1.4.1.4
   L-glutamate + H2O + NADP+ <=> 2-Oxoglutarate + H+ + NADPH + Ammonium  (cytoplasm)
   Genes: 1051654.3.509_8.peg

7. glutamate synthase (NADH2) (GLUSx), EC 1.4.1.13
   2-Oxoglutarate + L-glutamine + H+ + NADH => 2 L-glutamate + NAD+  (cytoplasm)
   Genes: 1051654.3.2676_1.peg or 1051654.3.2677_1.peg

8. Glutamate Decarboxylase (GLUDC), EC 4.1.1.15
   L-glutamate + H+ => 4-Aminobutanoate + CO2  (cytoplasm)

Genes: LCACRF28_RS09735, WP_003584003.1, 1051654.3.1604_18.peg, 1051654.3.509_8.peg, LCACRF28_RS02115, 1051654.3.692.peg, 1051654.3.2676_1.peg, 1051654.3.2677_1.peg